One subsystem of 1112856.4 (emmamglass/PATHGENN), a genome-scale metabolic model of Mycoplasmoides pneumoniae 309: 3 reactions and 2 genes.
The model file names no subsystems; reactions are grouped by the subsystem or pathway that their identifiers have in BiGG, VMH, KEGG or MetaCyc, so a group may be only a fragment of its pathway.
Gene identifiers with a prefix, such as phb:HYN04_09505, appear to be sequence matches in KEGG and can belong to other species.

- 1-Alcohol + NAD <-> RCHO + NADH + H+ in the cytosol. primary_alcohol:NAD+ oxidoreductase (EC 1.1.1.1, 1.1.1.71), encoded by phb:HYN04_09505.
- Crotonyl-CoA + H2O <-> (S)-3-Hydroxybutyryl-CoA in the cytosol. Probable Enoyl-Coa Hydratase/Isomerase (EC 4.2.1.-, 4.2.1.17, 4.2.1.55), encoded by dex:HWD60_13890.
- Palmitoyl-CoA + FAD -> FADH2 + (2E)-Hexadecenoyl-CoA in the cytosol. Palmitoyl-CoA:oxygen 2-oxidoreductase (EC 1.3.3.6, 1.3.8.9, 1.3.99.-), no gene assigned.

Subsystem: Fatty Acid Degradation